A KEGG organism pathway
Organism: Brucella abortus A13334 (Prokaryotes > Bacteria > Alphaproteobacteria > Brucella)
Projected from a reference pathway through KEGG orthologs, so not all of it need apply to this organism.

[Reaction sequence 1 (genes listed for only part of it)]
(1) 5-(2-Hydroxyethyl)-4-methylthiazole => 4-Methyl-5-(2-phosphooxyethyl)thiazole. Reaction R04448. No gene is listed for this step.
(2) New starting compound: 4-Amino-5-hydroxymethyl-2-methylpyrimidine => 4-Amino-2-methyl-5-(phosphooxymethyl)pyrimidine. ATP + 4-Amino-5-hydroxymethyl-2-methylpyrimidine <=> ADP + 4-Amino-2-methyl-5-(phosphooxymethyl)pyrimidine (R03471, EC 2.7.1.49). Catalysed by hydroxymethylpyrimidine/phosphomethylpyrimidine kinase: BAA13334_I00113.
(3) 4-Amino-2-methyl-5-(phosphooxymethyl)pyrimidine => 4-Amino-5-hydroxymethyl-2-methylpyrimidine diphosphate. ATP + 4-Amino-2-methyl-5-(phosphooxymethyl)pyrimidine <=> ADP + 4-Amino-5-hydroxymethyl-2-methylpyrimidine diphosphate (R04509, EC 2.7.4.7). Catalysed by hydroxymethylpyrimidine/phosphomethylpyrimidine kinase: BAA13334_I00113.
(4) 4-Amino-5-hydroxymethyl-2-methylpyrimidine diphosphate + 4-Methyl-5-(2-phosphooxyethyl)thiazole => Thiamin monophosphate. 4-Amino-5-hydroxymethyl-2-methylpyrimidine diphosphate + 4-Methyl-5-(2-phosphooxyethyl)thiazole <=> Diphosphate + Thiamin monophosphate (R03223, EC 2.5.1.3). Catalysed by thiamine-phosphate pyrophosphorylase: BAA13334_I00119, BAA13334_I01249.

[Further reactions]
1-Deoxy-D-xylulose 5-phosphate + Iminoglycine + Thiocarboxy-[sulfur-carrier protein] => 2-[(2R,5Z)-2-Carboxy-4-methylthiazol-5(2H)-ylidene]ethyl phosphate. 1-Deoxy-D-xylulose 5-phosphate + Iminoglycine + Thiocarboxy-[sulfur-carrier protein] <=> 2-[(2R,5Z)-2-Carboxy-4-methylthiazol-5(2H)-ylidene]ethyl phosphate + Sulfur-carrier protein + 2 H2O (R10247, EC 2.8.1.10). Catalysed by thiazole synthase: BAA13334_I00116.
4-Amino-5-hydroxymethyl-2-methylpyrimidine diphosphate + 2-(2-Carboxy-4-methylthiazol-5-yl)ethyl phosphate => Thiamin monophosphate. 4-Amino-5-hydroxymethyl-2-methylpyrimidine diphosphate + 2-(2-Carboxy-4-methylthiazol-5-yl)ethyl phosphate <=> Thiamin monophosphate + Diphosphate + CO2 (R10712, EC 2.5.1.3). Catalysed by thiamine-phosphate pyrophosphorylase: BAA13334_I00119, BAA13334_I01249.
Glycine => Iminoglycine. Glycine + Oxygen <=> Iminoglycine + Hydrogen peroxide (R07463, EC 1.4.3.19). Catalysed by glycine oxidase: BAA13334_I00114.
Thiamin monophosphate => Thiamine. Thiamin monophosphate + H2O <=> Thiamine + Orthophosphate (R02135, EC 3.1.3.1). Catalysed by alkaline phosphatase: BAA13334_I02057.
Thiamine => Thiamin diphosphate. ATP + Thiamine <=> AMP + Thiamin diphosphate (R00619, EC 2.7.6.2). Catalysed by thiamine pyrophosphokinase: BAA13334_I01174.
Thiamin diphosphate => Thiamin triphosphate. Thiamin diphosphate + ADP <=> Thiamin triphosphate + AMP (R11319, EC 2.7.4.3). Catalysed by adenylate kinase: BAA13334_I02034.
Thiamine => 4-Amino-5-hydroxymethyl-2-methylpyrimidine + 5-(2-Hydroxyethyl)-4-methylthiazole. Thiamine + H2O <=> 4-Amino-5-hydroxymethyl-2-methylpyrimidine + 5-(2-Hydroxyethyl)-4-methylthiazole + H+ (R02133, EC 3.5.99.2). Catalysed by thiaminase (transcriptional activator TenA): BAA13334_I00123.
4-Amino-5-aminomethyl-2-methylpyrimidine => 4-Amino-5-hydroxymethyl-2-methylpyrimidine. 4-Amino-5-aminomethyl-2-methylpyrimidine + H2O <=> 4-Amino-5-hydroxymethyl-2-methylpyrimidine + Ammonia (R09993, EC 3.5.99.2). Catalysed by thiaminase (transcriptional activator TenA): BAA13334_I00123.
D-Glyceraldehyde 3-phosphate + Pyruvate => 1-Deoxy-D-xylulose 5-phosphate. Pyruvate + D-Glyceraldehyde 3-phosphate <=> 1-Deoxy-D-xylulose 5-phosphate + CO2 (R05636, EC 2.2.1.7). Catalysed by 1-deoxy-D-xylulose-5-phosphate synthase: BAA13334_I03232.
[Enzyme]-cysteine + L-Cysteine => [Enzyme]-S-sulfanylcysteine. [Enzyme]-cysteine + L-Cysteine <=> [Enzyme]-S-sulfanylcysteine + L-Alanine (R07460, EC 2.8.1.7). Catalysed by cysteine desulfurase: BAA13334_I02481.

This pathway is Thiamine metabolism - Brucella abortus A13334.
KEGG pathway baa00730
Class: Metabolism > Metabolism of cofactors and vitamins
